Naphthalene degradation in Pseudomonas aeruginosa
Subsystem of Pseudomonas_aeruginosa_T6313_SEED_model (liaochen1988/Source_code_for_Pseudomonas_Metabolomics_Paper), a genome-scale metabolic model of Pseudomonas aeruginosa. It holds 7 reactions and 7 genes.
The model file names no subsystems; reactions are grouped by the subsystem or pathway that their identifiers have in BiGG, VMH, KEGG or MetaCyc, so a group may be only a fragment of its pathway.

1. rxn04723, EC 1.2.1.-
   H2O + NAD + 3-Methylsalicylaldehyde ⇌ NADH + 2 H+ + 3-Methylsalicylate  (cytosol_0)
   Genes: fig|287.6629.peg.2023

2. 2 naphthylmethanol NAD oxidoreductase, EC 1.1.1.1
   NAD + (2-Naphthyl)methanol ⇌ NADH + H+ + 2-Naphthaldehyde  (cytosol_0)
   Genes: fig|287.6629.peg.6164 or fig|287.6629.peg.4569 or fig|287.6629.peg.3458 or fig|287.6629.peg.3586 or fig|287.6629.peg.3170 or fig|287.6629.peg.6414

3. rxn04737, EC 1.2.1.-
   H2O + NAD + 2-Naphthaldehyde ⇌ NADH + 2 H+ + 2-Naphthoic acid  (cytosol_0)
   Genes: fig|287.6629.peg.2023

4. salicylaldehyde:NAD+ oxidoreductase, EC 1.2.1.-, 1.2.1.65
   H2O + NAD + Salicylaldehyde ⇌ NADH + 2 H+ + SALC  (cytosol_0)
   Genes: fig|287.6629.peg.2023

5. 1 hydroxymethylnaphthalene NAD oxidoreductase, EC 1.1.1.1
   NAD + 1-Naphthalenemethanol ⇌ NADH + H+ + 1-Naphthaldehyde  (cytosol_0)
   Genes: fig|287.6629.peg.6414 or fig|287.6629.peg.3170 or fig|287.6629.peg.3586 or fig|287.6629.peg.6164 or fig|287.6629.peg.3458 or fig|287.6629.peg.4569

6. rxn04727, EC 1.2.1.-
   H2O + NAD + 1-Naphthaldehyde ⇌ NADH + 2 H+ + 1-Naphthoic acid  (cytosol_0)
   Genes: fig|287.6629.peg.2023

7. rxn04744, EC 1.2.1.-
   H2O + NAD + 4-Hydroxymethylsalicylaldehyde ⇌ NADH + 2 H+ + 4-Hydroxymethylsalicylate  (cytosol_0)
   Genes: fig|287.6629.peg.2023

Genes: fig|287.6629.peg.2023, fig|287.6629.peg.6164, fig|287.6629.peg.4569, fig|287.6629.peg.3458, fig|287.6629.peg.3586, fig|287.6629.peg.3170, fig|287.6629.peg.6414